A KEGG organism pathway
Organism: Candidatus Chlamydia sanziniae (Prokaryotes > Bacteria > Chlamydiota > Chlamydia)
Derived from the reference map by orthology, which does not show that the pathway is active here.

## Reaction sequence 1
1) Phosphoenolpyruvate + D-Erythrose 4-phosphate => 2-Dehydro-3-deoxy-D-arabino-heptonate 7-phosphate. Phosphoenolpyruvate + D-Erythrose 4-phosphate + H2O <=> 2-Dehydro-3-deoxy-D-arabino-heptonate 7-phosphate + Orthophosphate (R01826, EC 2.5.1.54). Catalysed by 3-deoxy-7-phosphoheptulonate synthase: Cs308_0104.
2) 2-Dehydro-3-deoxy-D-arabino-heptonate 7-phosphate => 3-Dehydroquinate. 2-Dehydro-3-deoxy-D-arabino-heptonate 7-phosphate <=> 3-Dehydroquinate + Orthophosphate (R03083, EC 4.2.3.4). Catalysed by 3-dehydroquinate synthase: Cs308_0658.
3) 3-Dehydroquinate => 3-Dehydroshikimate. 3-Dehydroquinate <=> 3-Dehydroshikimate + H2O (R03084, EC 4.2.1.10). Catalysed by 3-dehydroquinate dehydratase / shikimate dehydrogenase: Cs308_0657.
4) 3-Dehydroshikimate => Shikimate. Shikimate + NADP+ <=> 3-Dehydroshikimate + NADPH + H+ (R02413, EC 1.1.1.25). Catalysed by 3-dehydroquinate dehydratase / shikimate dehydrogenase: Cs308_0657.
5) Shikimate => Shikimate 3-phosphate. ATP + Shikimate <=> ADP + Shikimate 3-phosphate (R02412, EC 2.7.1.71). Catalysed by shikimate kinase: Cs308_0660.
6) Shikimate 3-phosphate => 5-O-(1-Carboxyvinyl)-3-phosphoshikimate. Phosphoenolpyruvate + Shikimate 3-phosphate <=> Orthophosphate + 5-O-(1-Carboxyvinyl)-3-phosphoshikimate (R03460, EC 2.5.1.19). Catalysed by 3-phosphoshikimate 1-carboxyvinyltransferase: Cs308_0661.
7) 5-O-(1-Carboxyvinyl)-3-phosphoshikimate => Chorismate. 5-O-(1-Carboxyvinyl)-3-phosphoshikimate <=> Chorismate + Orthophosphate (R01714, EC 4.2.3.5). Catalysed by chorismate synthase: Cs308_0659.

## Reaction sequence 2
1) Glycerone phosphate <=> D-Glyceraldehyde 3-phosphate. D-Glyceraldehyde 3-phosphate <=> Glycerone phosphate (R01015, EC 5.3.1.1). Catalysed by triosephosphate isomerase (TIM): Cs308_0038.
2) D-Glyceraldehyde 3-phosphate <=> 3-Phospho-D-glyceroyl phosphate. D-Glyceraldehyde 3-phosphate + Orthophosphate + NAD+ <=> 3-Phospho-D-glyceroyl phosphate + NADH + H+ (R01061, EC 1.2.1.12). Catalysed by glyceraldehyde 3-phosphate dehydrogenase (phosphorylating): Cs308_0254.
3) 3-Phospho-D-glyceroyl phosphate <=> 3-Phospho-D-glycerate. ATP + 3-Phospho-D-glycerate <=> ADP + 3-Phospho-D-glyceroyl phosphate (R01512, EC 2.7.2.3). Catalysed by phosphoglycerate kinase: Cs308_0313.
4) 3-Phospho-D-glycerate <=> 2-Phospho-D-glycerate. 2-Phospho-D-glycerate <=> 3-Phospho-D-glycerate (R01518, EC 5.4.2.11). Catalysed by 2,3-bisphosphoglycerate-dependent phosphoglycerate mutase: Cs308_0487.
5) 2-Phospho-D-glycerate <=> Phosphoenolpyruvate. 2-Phospho-D-glycerate <=> Phosphoenolpyruvate + H2O (R00658, EC 4.2.1.11). Catalysed by enolase 1/2/3: Cs308_0429.
6) Phosphoenolpyruvate => Pyruvate. ATP + Pyruvate <=> ADP + Phosphoenolpyruvate (R00200, EC 2.7.1.40). Catalysed by pyruvate kinase: Cs308_0712.

## Reaction sequence 3
1) D-Fructose 6-phosphate + D-Glyceraldehyde 3-phosphate <=> D-Erythrose 4-phosphate + D-Xylulose 5-phosphate (R01067, EC 2.2.1.1). Catalysed by transketolase: Cs308_0521.
2) D-Erythrose 4-phosphate + D-Fructose 6-phosphate <=> Sedoheptulose 7-phosphate + D-Glyceraldehyde 3-phosphate. Sedoheptulose 7-phosphate + D-Glyceraldehyde 3-phosphate <=> D-Erythrose 4-phosphate + D-Fructose 6-phosphate (R08575, EC 2.2.1.2). Catalysed by transaldolase: Cs308_0696.
3) Sedoheptulose 7-phosphate + D-Glyceraldehyde 3-phosphate <=> D-Ribose 5-phosphate + D-Xylulose 5-phosphate (R01641, EC 2.2.1.1). Catalysed by transketolase: Cs308_0521.
4) D-Xylulose 5-phosphate <=> D-Ribulose 5-phosphate. D-Ribulose 5-phosphate <=> D-Xylulose 5-phosphate (R01529, EC 5.1.3.1). Catalysed by ribulose-phosphate 3-epimerase: Cs308_0797.
5) D-Ribulose 5-phosphate <=> D-Ribose 5-phosphate. D-Ribose 5-phosphate <=> D-Ribulose 5-phosphate (R01056, EC 5.3.1.6). Catalysed by ribose 5-phosphate isomerase A: Cs308_0747.

## Reaction sequence 4 (genes listed for only part of it)
1) L-Aspartate => 4-Phospho-L-aspartate. ATP + L-Aspartate <=> ADP + 4-Phospho-L-aspartate (R00480, EC 2.7.2.4). Catalysed by aspartate kinase: Cs308_0671.
2) 4-Phospho-L-aspartate => L-Aspartate 4-semialdehyde. L-Aspartate 4-semialdehyde + Orthophosphate + NADP+ <=> 4-Phospho-L-aspartate + NADPH + H+ (R02291, EC 1.2.1.11). Catalysed by aspartate-semialdehyde dehydrogenase: Cs308_0670.
3) L-Aspartate 4-semialdehyde => (2S,4S)-4-Hydroxy-2,3,4,5-tetrahydrodipicolinate. L-Aspartate 4-semialdehyde + Pyruvate <=> (2S,4S)-4-Hydroxy-2,3,4,5-tetrahydrodipicolinate + H2O (R10147, EC 4.3.3.7). Catalysed by 4-hydroxy-tetrahydrodipicolinate synthase: Cs308_0672.
4) (2S,4S)-4-Hydroxy-2,3,4,5-tetrahydrodipicolinate => 2,3,4,5-Tetrahydrodipicolinate. 2,3,4,5-Tetrahydrodipicolinate + NAD+ + H2O <=> (2S,4S)-4-Hydroxy-2,3,4,5-tetrahydrodipicolinate + NADH + H+ (R04198, EC 1.17.1.8). Catalysed by 4-hydroxy-tetrahydrodipicolinate reductase: Cs308_0669. Alternatively: 2,3,4,5-Tetrahydrodipicolinate + NADP+ + H2O <=> (2S,4S)-4-Hydroxy-2,3,4,5-tetrahydrodipicolinate + NADPH + H+ (R04199, EC 1.17.1.8). Catalysed by 4-hydroxy-tetrahydrodipicolinate reductase: Cs308_0669.
5) 2,3,4,5-Tetrahydrodipicolinate => LL-2,6-Diaminoheptanedioate. LL-2,6-Diaminoheptanedioate + 2-Oxoglutarate <=> 2,3,4,5-Tetrahydrodipicolinate + L-Glutamate + H2O (R07613, EC 2.6.1.83). Catalysed by LL-diaminopimelate aminotransferase: Cs308_0115.
6) LL-2,6-Diaminoheptanedioate <=> meso-2,6-Diaminoheptanedioate (R02735, EC 5.1.1.7). Catalysed by diaminopimelate epimerase: Cs308_0143.
7) meso-2,6-Diaminoheptanedioate => L-Lysine. Reaction R00451. No gene is listed for this step.

## Further reactions
  D-Fructose 6-phosphate <=> D-Fructose 1,6-bisphosphate. ATP + D-Fructose 6-phosphate <=> ADP + D-Fructose 1,6-bisphosphate (R00756, EC 2.7.1.11). Catalysed by 6-phosphofructokinase 1: Cs308_0776.
  D-Fructose 1,6-bisphosphate <=> D-Glyceraldehyde 3-phosphate. D-Fructose 1,6-bisphosphate <=> Glycerone phosphate + D-Glyceraldehyde 3-phosphate (R01068, EC 4.1.2.13). Catalysed by fructose-bisphosphate aldolase, class I: Cs308_0856.
  Phenylpyruvate => L-Phenylalanine. L-Phenylalanine + 2-Oxoglutarate <=> Phenylpyruvate + L-Glutamate (R00694, EC 2.6.1.1). Catalysed by aspartate aminotransferase: Cs308_0372.
  3-(4-Hydroxyphenyl)pyruvate => L-Tyrosine. L-Tyrosine + 2-Oxoglutarate <=> 3-(4-Hydroxyphenyl)pyruvate + L-Glutamate (R00734, EC 2.6.1.1). Catalysed by aspartate aminotransferase: Cs308_0372.
  L-Aspartate <=> Oxaloacetate. L-Aspartate + 2-Oxoglutarate <=> Oxaloacetate + L-Glutamate (R00355, EC 2.6.1.1). Catalysed by aspartate aminotransferase: Cs308_0372.
  Glycine <=> L-Serine. 5,10-Methylenetetrahydrofolate + Glycine + H2O <=> Tetrahydrofolate + L-Serine (R00945, EC 2.1.2.1). Catalysed by glycine hydroxymethyltransferase: Cs308_0145.

This pathway is Biosynthesis of amino acids - Candidatus Chlamydia sanziniae.
KEGG pathway csaz01230
Class: Pathway map

## Modules complete in this genome
  Shikimate pathway, phosphoenolpyruvate + erythrose-4P => chorismate (M00022)
  Glycolysis, core module involving three-carbon compounds (M00002)
  Pentose phosphate pathway, non-oxidative phase, fructose-6P => ribose-5P (M00007)
